Thiamine metabolism in Alcanivorax dieselolei (strain DSM 16502 / CGMCC 1.3690 / B-5)
Subsystem of Path2Models BMID000000142444, a genome-scale metabolic model of Alcanivorax dieselolei (strain DSM 16502 / CGMCC 1.3690 / B-5). It holds 9 reactions and 8 genes.
The model assigns no subsystems; reactions are grouped by the KEGG pathway of their KEGG reaction, so a group may be only a fragment of its pathway. Arrows are two-way because the pipeline did not curate directions.

1. glycine oxidase (MNXR17317_i), EC 1.4.3.19
   2-iminoacetate <-> glycine  (intracellular)
   Genes: B5T_03711

2. L-cysteine:[ThiI] sulfurtransferase (MNXR48815_i), EC 2.8.1.7
   L-cysteine zwitterion + [Enzyme]-cysteine <-> L-alanine zwitterion + [Enzyme]-S-sulfanylcysteine  (intracellular)
   Genes: B5T_01181 or B5T_01186

3. ATP:4-amino-2-methyl-5-phosphomethylpyrimidine phosphotransferase (MNXR55840_i), EC 2.7.4.7
   2-Methyl-4-amino-5-hydroxymethylpyrimidine diphosphate + ADP <-> ATP + 4-amino-2-methyl-5-phosphonatomethylpyrimidine(2-)  (intracellular)
   Genes: B5T_03826

4. ATP:4-amino-5-hydroxymethyl-2-methylpyrimidine 5-phosphotransferase (MNXR2985_i), EC 2.7.1.49
   H(+) + ADP + 4-amino-2-methyl-5-phosphonatomethylpyrimidine(2-) <-> ATP + 4-amino-5-hydroxymethyl-2-methylpyrimidine  (intracellular)
   Genes: B5T_03826

5. R03472 (MNXR15334_i)
   4-amino-5-hydroxymethyl-2-methylpyrimidine <-> 5-amino-1-(5-phosphonato-D-ribosyl)imidazol-3-ium  (intracellular)
   Genes: B5T_00662

6. 2-methyl-4-amino-5-hydroxymethylpyrimidine-diphosphate:4-methyl-5-(2-phosphoethyl)-thiazole 2-methyl-4-aminopyridine-5-methenyltransferase (MNXR55960_i), EC 2.5.1.3
   H(+) + 2-Methyl-4-amino-5-hydroxymethylpyrimidine diphosphate + 4-methyl-5-(2-phosphonatooxyethyl)thiazole(2-) <-> diphosphate(3-) + thiamine(1+) monophosphate(2-)  (intracellular)
   Genes: B5T_03827

7. ATP:thiamin-phosphate phosphotransferase (MNXR55959_i), EC 2.7.4.16
   ATP + thiamine(1+) monophosphate(2-) <-> ADP + Thiamine diphosphate  (intracellular)
   Genes: B5T_00864

8. Thiamin diphosphate phosphohydrolase (MNXR55934_i), EC 3.6.1.15
   H2O + Thiamine diphosphate <-> H(+) + thiamine(1+) monophosphate(2-) + phosphate  (intracellular)
   Genes: B5T_00864

9. 1-Deoxy-D-xylulose-5-phosphate pyruvate-lyase (carboxylating) (MNXR1819_i), EC 2.2.1.7
   H(+) + pyruvate + D-glyceraldehyde 3-phosphate <-> CO(2) + 1-deoxy-D-xylulose 5-phosphate(2-)  (intracellular)
   Genes: B5T_00866